AGORA2 Escherichia coli FRIK920: Alanine and aspartate metabolism
Organism: Escherichia coli FRIK920
14 reactions and 19 genes.

1. Alanine Racemase (ALAR), EC 5.1.1.1
   L-alanine <-> D-alanine  (cytosol)
   Genes: 1005483.3.2019.peg or 1005483.3.5535.peg
   Rhea 20252; KEGG R00401; MetaNetX MNXR95693

2. D-alanine--D-alanine ligase (EC 6.3.2.4) (ALAALA)
   2 D-alanine + ATP -> ADP + D-Alanyl-D-alanine + proton + hydrogenphosphate  (cytosol)
   MetaNetX MNXR614

3. D-Amino acid dehydrogenase (DAAD), EC 1.4.99.1
   D-alanine + Flavin adenine dinucleotide oxidized + Water -> Flavin adenine dinucleotide reduced + Ammonium + Pyruvate  (cytosol)
   Genes: ECFRIK920_RS10025 or WP_001266908.1
   MetaNetX MNXR82105

4. N-Acetyl-L-Aspartate Amidohydrolase (NACASPAH), EC 3.5.1.15
   N-acetyl-L-aspartate(2-) + Water -> Acetate + L-aspartate  (cytosol)
   Genes: ECFRIK920_RS13580
   MetaNetX MNXR101806

5. Argininosuccinate Synthase (ARGSS), EC 6.3.4.5
   L-aspartate + ATP + L-citrulline -> AMP + N(omega)-(L-Arginino)succinate + proton + Diphosphate  (cytosol)
   Genes: 1005483.3.4588_23.peg
   Rhea 10935; KEGG R01954; MetaNetX MNXR95949

6. Argininosuccinate Lyase (ARGSL), EC 4.3.2.1
   N(omega)-(L-Arginino)succinate <-> L-arginine + Fumarate  (cytosol)
   Genes: 1005483.3.1943_25.peg or 1005483.3.5324_26.peg
   Rhea 24023; KEGG R01086; MetaNetX MNXR95948

7. Asparagine Synthase (Glutamine-Hydrolysing) (ASNS1), EC 6.3.5.4
   L-aspartate + ATP + L-glutamine + Water -> AMP + L-asparagine + L-glutamate + proton + Diphosphate  (cytosol)
   Genes: 1005483.3.1034_11.peg
   Rhea 12231; KEGG R00578; MetaNetX MNXR96059

8. L Aspartate ammonia ligase ADP forming (ASPNH4L)
   L-aspartate + ATP + Ammonium <-> ADP + L-asparagine + proton + hydrogenphosphate  (cytosol)
   Genes: ECFRIK920_RS22005
   MetaNetX MNXR93660

9. L-Asparagine:hydroxylamine gamma-aspartyltransferase (HAGAT)
   L-asparagine + proton + Hydroxylamine <-> L-Aspartylhydroxamate + Ammonium  (cytosol)
   Genes: WP_000785835.1

10. L-Asparagine Amidohydrolase / Cyanoamino Acid Metabolism / Nitrogen Metabolism Ec:3.5.1.1 Ec:3.5.1.38 (r0127)
   L-asparagine + Water -> L-aspartate + Ammonium  (cytosol)
   Genes: 1005483.3.2713_16.peg or 1005483.3.4376_15.peg
   MetaNetX MNXR81754

11. asparagine synthetase (ASNS2), EC 6.3.1.1
   L-aspartate + ATP + Ammonium -> AMP + L-asparagine + proton + Diphosphate  (cytosol)
   Genes: 1005483.3.5932.peg
   MetaNetX MNXR81756

12. L-aspartase (ASPT), EC 4.3.1.1
   L-aspartate -> Fumarate + Ammonium  (cytosol)
   Genes: WP_000069437.1 or ECFRIK920_RS28225
   Rhea 16604; KEGG R00490; MetaNetX MNXR96099

13. Aspartate Transaminase (ASPTA), EC 2.6.1.1
   2-Oxoglutarate + L-aspartate <-> L-glutamate + Oxaloacetate  (cytosol)
   Genes: 1005483.3.1360.peg
   Rhea 21827; KEGG R00355; MetaNetX MNXR96079

14. threo-3-hydroxy-L-aspartate ammonia-lyase (THAAL)
   threo-3-Hydroxy-L-aspartate <-> Ammonium + Oxaloacetate  (cytosol)
   Genes: ECFRIK920_RS05470 or WP_000695038.1

Genes: 1005483.3.2019.peg, 1005483.3.5535.peg, 1005483.3.1943_25.peg, 1005483.3.5324_26.peg, 1005483.3.4588_23.peg, 1005483.3.1034_11.peg, 1005483.3.5932.peg, ECFRIK920_RS22005, WP_000069437.1, ECFRIK920_RS28225, 1005483.3.1360.peg, ECFRIK920_RS10025, WP_001266908.1, WP_000785835.1, ECFRIK920_RS13580, ECFRIK920_RS05470, WP_000695038.1, 1005483.3.2713_16.peg, 1005483.3.4376_15.peg